Biotin metabolism in Mycobacterium abscessus 3A 0122 R
Subsystem of AGORA2 Mycobacterium abscessus 3A 0122 R, a genome-scale metabolic model of Mycobacterium abscessus 3A 0122 R, version 2.01. It holds 7 reactions and 5 genes.
Reactions are grouped by the subsystem they have in other AGORA2 strains.

1. 8-amino-7-oxononanoate synthase (AOXSr), EC 2.3.1.47
   L-alanine + H+ + Pimeloyl-CoA ⇌ 8-Amino-7-oxononanoate + CO2 + CoA  (cytoplasm)

2. adenosylmethionine-8-amino-7-oxononanoate transaminase (AMAOTr), EC 2.6.1.62
   8-Amino-7-oxononanoate + S-Adenosyl-L-methionine ⇌ S-Adenosyl-4-methylthio-2-oxobutanoate + 7,8-Diaminononanoate  (cytoplasm)
   Genes: 1001715.3.2763.peg

3. dethiobiotin synthase (DBTS), EC 6.3.3.3
   ATP + CO2 + 7,8-Diaminononanoate → ADP + Dethiobiotin + 3 H+ + phosphate  (cytoplasm)
   Genes: 1001715.3.2761.peg

4. Biotin synthase (BTS4), EC 2.8.1.6
   S-Adenosyl-L-methionine + Dethiobiotin + Sulfur → Biotin + 5-Deoxyadenosine + H+ + L-methionine  (cytoplasm)
   Genes: 1001715.3.2759.peg

5. Biotin sulfoxide reductase (BSORx), EC 1.-.-.-
   d-biotin d-sulfoxide + H+ + NADH → Biotin + H2O + NAD+  (cytoplasm)
   Genes: HJ87_RS10135

6. Biotin sulfoxide reductase (BSORy), EC 1.-.-.-
   d-biotin d-sulfoxide + H+ + NADPH → Biotin + H2O + NADP+  (cytoplasm)
   Genes: HJ87_RS10135

7. biotin-carboxyl-carrier-protein:carbon-dioxide ligase (ADP-forming) (BTNCL), EC 6.3.4.14
   Holocarboxylase (biotin covalent bound to Lys residue of apoC) + ATP + Bicarbonate ⇌ ADP + Carboxybiotin-carboxyl-carrier protein + H+ + phosphate  (cytoplasm)
   Genes: unknown genes and HJ87_RS06820 and HJ87_RS06820

Genes: 1001715.3.2763.peg, HJ87_RS10135, HJ87_RS06820, 1001715.3.2759.peg, 1001715.3.2761.peg